Pathway: Mismatch repair - Klebsiella pneumoniae 32192
KEGG pathway kpne03430
Organism: Klebsiella pneumoniae 32192 (Prokaryotes > Bacteria > Enterobacteria > Klebsiella)
The steps and any description are KEGG's general ones. This genome's genes are matched to them by orthology.
Class: Genetic Information Processing > Replication and repair

Genes:
KU54_005615: DNA mismatch repair protein MutS [K03555]
KU54_024465: DNA mismatch repair protein [K03572]
KU54_004920: DNA mismatch repair protein [K03573]
uvrD (KU54_026020): DNA-dependent helicase II [K03657; EC 5.6.2.4]
sbcB (KU54_008775): exonuclease I [K01141; EC 3.1.11.1]
xseA (KU54_006845): exodeoxyribonuclease VII large subunit [K03601; EC 3.1.11.6]
KU54_020895: exodeoxyribonuclease VII small subunit [K03602; EC 3.1.11.6]
KU54_009505: exodeoxyribonuclease X [K10857; EC 3.1.11.-]
KU54_004485: ssDNA exonuclease RecJ [K07462; EC 3.1.-.-]
KU54_00535: single-stranded DNA-binding protein [K03111]
KU54_025170: single-stranded DNA-binding protein [K03111]
KU54_000010: DNA polymerase III subunit beta [K02338; EC 2.7.7.7]
KU54_020495: DNA polymerase III subunits gamma and tau [K02343; EC 2.7.7.7]
holA (KU54_018910): DNA polymerase III subunit delta [K02340; EC 2.7.7.7]
KU54_016275: DNA polymerase III subunit delta' [K02341; EC 2.7.7.7]
KU54_021695: DNA polymerase III subunit epsilon [K02342; EC 2.7.7.7]
KU54_009510: DNA polymerase III subunit theta [K02345; EC 2.7.7.7]
KU54_00490: DNA polymerase III subunit theta [K02345; EC 2.7.7.7]
KU54_023945: DNA polymerase III subunit chi [K02339; EC 2.7.7.7]
KU54_023080: DNA polymerase III subunit psi [K02344; EC 2.7.7.7]
ligB (KU54_000590): NAD-dependent DNA ligase LigB [K01972; EC 6.5.1.2]
ligA (KU54_007260): NAD-dependent DNA ligase LigA [K01972; EC 6.5.1.2]
KU54_017800: DNA adenine methylase [K06223; EC 2.1.1.72]
KU54_001840: DNA adenine methylase [K06223; EC 2.1.1.72]
